Tropheryma_whipplei_str._Twist_SEED_model (yw595/SEED): pyrimidine conversions
Organism: Tropheryma whipplei str. Twist
13 reactions and 6 genes.

- ATP + dTMP <-> ADP + dTDP in the cytosol. ATP:dTMP phosphotransferase (EC 2.7.4.9), encoded by peg.695.
- ATP + dTDP <-> ADP + TTP in the cytosol. ATP:nucleoside-diphosphate phosphatransferase (EC 2.7.4.6), encoded by peg.475.
- ATP + IDP <-> ADP + ITP in the cytosol. ATP:nucleoside-diphosphate phosphatransferase (EC 2.7.4.6), encoded by peg.475.
- ATP + CDP <-> ADP + CTP in the cytosol. ATP:nucleoside-diphosphate phosphatransferase (EC 2.7.4.6), encoded by peg.475.
- H2O + CTP + H+ -> NH3 + UTP in the cytosol. CTP aminohydrolase (EC 3.5.4.13), encoded by peg.787.
- H2O + ATP + L-Glutamine + UTP -> ADP + Phosphate + L-Glutamate + CTP + 2 H+ in the cytosol. UTP:ammonia ligase(ADP-forming) (EC 6.3.4.2), encoded by peg.100.
- ATP + NH3 + UTP <-> ADP + Phosphate + CTP + 2 H+ in the cytosol. UTP:ammonia ligase(ADP-forming) (EC 6.3.4.2), encoded by peg.100.
- ATP + UDP <-> ADP + UTP in the cytosol. ATP:nucleoside-diphosphate phosphatransferase (EC 2.7.4.6), encoded by peg.475.
- ATP + dCDP <-> ADP + dCTP in the cytosol. ATP:nucleoside-diphosphate phosphatransferase (EC 2.7.4.6), encoded by peg.475.
- H2O + H+ + dCTP -> NH3 + dUTP in the cytosol. dCTP aminohydrolase (EC 3.5.4.13), encoded by peg.787.
- ATP + dUDP <-> ADP + dUTP in the cytosol. ATP:nucleoside-diphosphate phosphatransferase (EC 2.7.4.6), encoded by peg.475.
- Phosphate + H+ + Deoxyuridine <-> Uracil + deoxyribose-1-phosphate in the cytosol. deoxyuridine:orthophosphate 2-deoxy-D-ribosyltransferase (EC 2.4.2.1), encoded by peg.18.
- NADPH + H+ + trdox <-> NADP + trdrd in the cytosol. TRDR (EC 1.8.1.9), encoded by peg.210.

Genes: peg.695, peg.475, peg.100, peg.18, peg.210, peg.787